Path2Models BMID000000141447: Glyoxylate and dicarboxylate metabolism
Organism: Clostridium acetobutylicum (strain ATCC 824 / DSM 792 / JCM 1419 / LMG 5710 / VKM B-1787)
21 reactions and 19 genes.
The model assigns no subsystems; reactions are grouped by the KEGG pathway of their KEGG reaction, so a group may be only a fragment of its pathway. Arrows are two-way because the pipeline did not curate directions.

reaction | equation | compartment | EC | gene rule | PMID
MNXR30609_i: isocitrate hydro-lyase (cis-aconitate-forming) | H2O + cis-aconitate(3-) ⇌ isocitrate(3-) | intracellular | 4.2.1.3 | CA_C0971 | -
MNXR443_i: citrate hydro-lyase (cis-aconitate-forming) | H2O + cis-aconitate(3-) ⇌ citrate | intracellular | 4.2.1.3, 4.2.1.4 | CA_C0971 or MetaCyc_GJIH_1018_MONOMER | -
MNXR1298_i: acetyl-CoA:oxaloacetate C-acetyltransferase (thioester-hydrolysing) | H2O + acetyl-CoA(4-) + oxaloacetate ⇌ H(+) + CoA + citrate | intracellular | 2.3.3.1, 2.3.3.3, 4.1.3.7 | - | -
MNXR341_i: Acetyl-CoA:acetyl-CoA C-acetyltransferase | CoA + acetoacetyl-CoA(4-) ⇌ 2 acetyl-CoA(4-) | intracellular | 2.3.1.16, 2.3.1.9 | CA_C2873 or CA_P0078 | -
MNXR32767_i: L-Glutamate:ammonia ligase (ADP-forming) | H(+) + L-glutamine zwitterion + ADP + phosphate ⇌ NH4(+) + ATP + L-glutamate | intracellular | 6.3.1.2 | CA_C2658 or MetaCyc_GJIH_2713_MONOMER | -
MNXR2758_i: glycine synthase | glycine + (6S)-5,6,7,8-tetrahydrofolate + NAD(+) ⇌ NADH(2-) + CO(2) + NH4(+) + (6R)-5,10-methylenetetrahydrofolate | intracellular | 1.4.4.2, 1.8.1.4, 2.1.2.10 | - | -
MNXR2200_i: Formate:NAD+ oxidoreductase | formate + NAD(+) ⇌ NADH(2-) + CO(2) | intracellular | 1.2.1.2 | MetaCyc_GJIH_98_MONOMER | -
MNXR2769_i: D-Glycerate:NAD+ 2-oxidoreductase | H(+) + NADH(2-) + 3-hydroxypyruvate ⇌ D-glycerate + NAD(+) | intracellular | 1.1.1.26, 1.1.1.29, 1.1.1.79, 1.1.1.81 | CA_C2945 or MetaCyc_GJIH_3028_MONOMER | -
MNXR2756_i: ATP:(R)-glycerate 3-phosphotransferase | H(+) + 3-phospho-D-glycerate + ADP ⇌ D-glycerate + ATP | intracellular | 2.7.1.31 | CA_C2834 | -
MNXR3016_i: D-Glycerate:NADP+ 2-oxidoreductase | H(+) + 3-hydroxypyruvate + NADPH ⇌ D-glycerate + NADP(+) | intracellular | 1.1.1.79, 1.1.1.81, 1.1.1.92 | CA_C2945 | -
MNXR2760_i: glycolate:NADP+ oxidoreductase | H(+) + NADPH + glyoxylate ⇌ glycolate + NADP(+) | intracellular | 1.1.1.26, 1.1.1.79 | CA_C2542 or CA_C2945 | -
MNXR2764_i: Glycolate:oxygen 2-oxidoreductase | hydrogen peroxide + glyoxylate ⇌ glycolate + dioxygen | intracellular | 1.1.3.-, 1.1.3.15 | CA_C2542 or CA_C2945 | -
MNXR4193_i: 2-Phosphoglycolate phosphohydrolase | H2O + 2-phosphonatoglycolate(3-) ⇌ glycolate + phosphate | intracellular | 3.1.3.18 | CA_C0418 or CA_C2496 | -
MNXR2759_i: Glycolate:NAD+ oxidoreductase | H(+) + NADH(2-) + glyoxylate ⇌ glycolate + NAD(+) | intracellular | 1.1.1.26, 1.1.1.29, 1.1.1.79 | CA_C2945 or CA_C2542 | -
MNXR56637_i: glycolate:acceptor 2-oxidoreductase | AH2 + glyoxylate ⇌ glycolate + an oxidized electron acceptor | intracellular | 1.1.99.14 | CA_C2542 or CA_C2945 | -
MNXR3464_i: (S)-malate:NAD+ oxidoreductase | H(+) + NADH(2-) + oxaloacetate ⇌ NAD(+) + (S)-malate | intracellular | 1.1.1.299, 1.1.1.37, 1.1.1.38 | - | -
MNXR2619_i: 5,10-Methylenetetrahydrofolate:glycine hydroxymethyltransferase | (6R)-5,10-methylenetetrahydrofolate + H2O + glycine ⇌ L-serine + (6S)-5,6,7,8-tetrahydrofolate | intracellular | 2.1.2.1 | CA_C2264 or MetaCyc_GJIH_2313_MONOMER | -
MNXR5465_i: L-Serine:glyoxylate aminotransferase | L-serine + glyoxylate ⇌ glycine + 3-hydroxypyruvate | intracellular | 2.6.1.45 | CA_C2264 | -
MNXR2317_i: 10-Formyltetrahydrofolate amidohydrolase | H2O + 10-formyltetrahydrofolate(2-) ⇌ H(+) + formate + (6S)-5,6,7,8-tetrahydrofolate | intracellular | 3.5.1.10 | - | -
MNXR1487_i: 4-hydroxy-2-oxoglutarate glyoxylate-lyase (pyruvate-forming) | pyruvate + glyoxylate ⇌ 4-hydroxy-2-oxoglutarate(2-) | intracellular | 4.1.1.3, 4.1.2.14, 4.1.3.16 | CA_C0394 or CA_C2973 | -
MNXR154_i: (3R)-3-Hydroxybutanoyl-CoA hydro-lyase | H2O + crotonoyl-CoA(4-) ⇌ (R)-3-hydroxybutanoyl-CoA(4-) | intracellular | 1.1.1.36, 4.2.1.55 | CA_C2712 or MetaCyc_GJIH_2790_MONOMER | -

Genes: CA_C0971, MetaCyc_GJIH_1018_MONOMER, CA_C2873, CA_P0078, CA_C2658, MetaCyc_GJIH_2713_MONOMER, CA_C2834, CA_C2945, MetaCyc_GJIH_3028_MONOMER, CA_C2264, MetaCyc_GJIH_2313_MONOMER, CA_C0394, CA_C2973, CA_C2542, CA_C0418, CA_C2496, CA_C2712, MetaCyc_GJIH_2790_MONOMER, MetaCyc_GJIH_98_MONOMER